I48 (AGStecher/OMM12-Resource): CDP-6-deoxy-D-gulose biosynthesis
Organism: Bacteroides caecimuris
5 reactions and 1 gene.

1. alpha-D-Glucose 1-phosphate 1,6-phosphomutase (rxn00704_c0), EC 5.4.2.2, 2.7.5.1
   Glucose-1-phosphate <=> D-glucose-6-phosphate  (cytosol)
   Genes: QQR16988_1

2. D-Ribose 1,5-phosphomutase (rxn00778_c0), EC 5.4.2.2, 2.7.5.1
   Ribose 1-phosphate <=> ribose-5-phosphate  (cytosol)
   Genes: QQR16988_1

3. alpha-D-Hexose 1-phosphate 1,6-phosphomutase (rxn02379_c0), EC 5.4.2.2, 2.7.5.1
   alpha-D-Hexose 1-phosphate <=> alpha-D-Hexose 6-phosphate  (cytosol)
   Genes: QQR16988_1

4. alpha-D-glucose 1,6-phosphomutase (rxn12204_c0), EC 5.4.2.2, 2.7.5.1
   Glucose-1-phosphate <=> beta-D-Glucose 6-phosphate  (cytosol)
   Genes: QQR16988_1

5. D-Ribose 1,5-phosphomutase (rxn15115_c0), EC 5.4.2.2, 2.7.5.1
   Ribose 1-phosphate <=> alpha-D-Ribose 5-phosphate  (cytosol)
   Genes: QQR16988_1